# PRPP Biosynthesis (SMP0432418)

Organism: Lautropia mirabilis ATCC 51599
Category: Metabolite Pathway / Metabolic
Propagated by homology from SMP0000926

## Description
The biosynthesis of phosphoribosyl pyrophosphate begins as a product of the pentose phosphate and D-ribose 5-phosphate interaction. When catalyzed with a phosphopentomutase, the product is a ribose 1-phosphate. Ribose 1-phosphate can interact spontaneously with ATP resulting in a release of hydrogen ion, ADP and a ribose 1,5-biphosphate. Ribose 1,5-biphosphate is then phosphorylated through a ribose 1,5-bisphosphokinase resulting in the release of ADP and phosphoribosyl pyrophosphate. Phosphoribosyl pyrophosphate will then participate in the purine nucleotides de novo biosynthesis pathway. Alternatively pentose phosphate and D-ribose 5-phosphate's interaction can be phosphorylated through an ATP driven ribose-phosphate diphosphokinase resulting in a release of a hydrogen ion, an AMP and a phosphoribosyl pyrophosphate which will again participate in the purine nucleotides de novo biosynthesis pathway.